One subsystem of output (mishakula-group/BioEMMA_article), a genome-scale metabolic model of an organism or community that the file does not name: 28 reactions and 17 genes.

1. Ethanol:NAD+ oxidoreductase, EC 1.1.1.1
   NAD + Ethanol <-> H+ + NADH + Acetaldehyde  (cytosol)
   Genes: BJKHBEAE_00851 or BJKHBEAE_01254 or BJKHBEAE_01515 or BJKHBEAE_02963 or BJKHBEAE_03171 or BJKHBEAE_03370 or BJKHBEAE_03868

2. (2R,3S)-3-methylmalate:NAD+ oxidoreductase, EC 1.1.1.85
   NAD + D-erythro-3-Methylmalate -> CO2 + NADH + 2-Oxobutyrate  (cytosol)
   Genes: BJKHBEAE_00189 or BJKHBEAE_01568

3. Glycerol:NAD+ oxidoreductase, EC 1.1.1.1
   NAD + Glycerol <-> H+ + NADH + D-Glyceraldehyde  (cytosol)
   Genes: BJKHBEAE_00207 or BJKHBEAE_00851 or BJKHBEAE_01254 or BJKHBEAE_01515 or BJKHBEAE_02485 or BJKHBEAE_02963 or BJKHBEAE_03171 or BJKHBEAE_03370 or BJKHBEAE_03497 or BJKHBEAE_03506 or BJKHBEAE_03808 or BJKHBEAE_03868

4. acetyl-CoA:3-methyl-2-oxobutanoate C-acetyltransferase (thioester-hydrolysing, carboxymethyl-forming), EC 2.3.3.13
   H2O + Acetyl-CoA + 3-Methyl-2-oxobutanoate -> H+ + CoA + 2-Isopropylmalate  (cytosol)
   Genes: BJKHBEAE_01569

5. 2-Isopropylmalate hydro-lyase, EC 4.2.1.33
   2-Isopropylmalate <-> H2O + 2-Isopropylmaleate  (cytosol)
   Genes: BJKHBEAE_01566 and BJKHBEAE_01567

6. 3-Isopropylmalate hydro-lyase, EC 4.2.1.33
   3-Isopropylmalate <-> H2O + 2-Isopropylmaleate  (cytosol)
   Genes: BJKHBEAE_01566 and BJKHBEAE_01567

7. 3-isopropylmalate dehydratase, EC 4.2.1.33
   2-Isopropylmalate <-> 3-Isopropylmalate  (cytosol)
   Genes: BJKHBEAE_01566 and BJKHBEAE_01567

8. 3-Isopropylmalate:NAD+ oxidoreductase, EC 1.1.1.85
   NAD + 3-Isopropylmalate <-> H+ + NADH + 2-isopropyl-3-oxosuccinate  (cytosol)
   Genes: BJKHBEAE_00189 or BJKHBEAE_01568

9. 2-Oxo-4-methyl-3-carboxypentanoate decarboxylation, EC 1.1.1.85
   H+ + 2-isopropyl-3-oxosuccinate -> CO2 + 4MOP  (cytosol)

10. 4-Methyl-2-oxopentanoate decarboxylase, EC 4.1.1.72
   H+ + 4MOP -> CO2 + 3-Methylbutanal  (cytosol)

11. 3-Methylbutanol:NAD(P) oxidoreductase, EC 1.1.1.1
   NAD + Isoamyl alcohol <-> H+ + NADH + 3-Methylbutanal  (cytosol)
   Genes: BJKHBEAE_00851 or BJKHBEAE_01254 or BJKHBEAE_01515 or BJKHBEAE_02963 or BJKHBEAE_03171 or BJKHBEAE_03370 or BJKHBEAE_03868

12. 3-isopropylmalate dehydrogenase, EC 1.1.1.85
   NAD + 3-Isopropylmalate -> CO2 + NADH + 4MOP  (cytosol)
   Genes: BJKHBEAE_00189 or BJKHBEAE_01568

13. Retinol:NAD+ oxidoreductase, EC 1.1.1.1
   NAD + Retinol <-> H+ + NADH + Retinal  (cytosol)
   Genes: BJKHBEAE_00851 or BJKHBEAE_01254 or BJKHBEAE_01515 or BJKHBEAE_02963 or BJKHBEAE_03171 or BJKHBEAE_03370 or BJKHBEAE_03868

14. (R)-Mevalonate:NAD+ oxidoreductase, EC 1.1.1.1
   NADH + Mevaldate -> NAD + Mevalonic acid  (cytosol)
   Genes: BJKHBEAE_00851 or BJKHBEAE_01254 or BJKHBEAE_01515 or BJKHBEAE_02963 or BJKHBEAE_03171 or BJKHBEAE_03370 or BJKHBEAE_03868

15. Propane-1,3-diol:NAD+ 1-oxidoreductase, EC 1.1.1.1
   H+ + NADH + Propanal <-> NAD + Optal  (cytosol)
   Genes: BJKHBEAE_00851 or BJKHBEAE_01254 or BJKHBEAE_01515 or BJKHBEAE_02963 or BJKHBEAE_03171 or BJKHBEAE_03370 or BJKHBEAE_03868

16. Phenylethylalcohol:NAD+ oxidoreductase, EC 1.1.1.1
   NAD + 2-phenylethanol <-> H+ + NADH + alpha-Tolualdehyde  (cytosol)
   Genes: BJKHBEAE_00851 or BJKHBEAE_01254 or BJKHBEAE_01515 or BJKHBEAE_02963 or BJKHBEAE_03171 or BJKHBEAE_03370 or BJKHBEAE_03868

17. (3S)-3-Methyl-2-oxopentanoate carboxy-lyase, EC 4.1.1.72
   H+ + 3MOP -> CO2 + 2-Methylbutanal  (cytosol)

18. 4-Hydroxyphenylethanol:NAD+ oxidoreductase, EC 1.1.1.1
   NAD + Tyrosol <-> H+ + NADH + 4-Hydroxyphenylacetaldehyde  (cytosol)
   Genes: BJKHBEAE_00851 or BJKHBEAE_01254 or BJKHBEAE_01515 or BJKHBEAE_02963 or BJKHBEAE_03171 or BJKHBEAE_03370 or BJKHBEAE_03868

19. rxn03282, EC 1.1.1.1
   NAD + 5beta-Cholestane-3alpha,7alpha,26-triol <-> H+ + NADH + 3alpha,7alpha-Dihydroxy-5beta-cholestan-26-al  (cytosol)
   Genes: BJKHBEAE_00851 or BJKHBEAE_01254 or BJKHBEAE_01515 or BJKHBEAE_02963 or BJKHBEAE_03171 or BJKHBEAE_03370 or BJKHBEAE_03868

20. 3,4-Dihydroxyphenylethyleneglycol:NAD+ oxidoreductase, EC 1.1.1.1
   NAD + 3,4-Dihydroxyphenylethyleneglycol <-> H+ + NADH + 3,4-Dihydroxymandelaldehyde  (cytosol)
   Genes: BJKHBEAE_00851 or BJKHBEAE_01254 or BJKHBEAE_01515 or BJKHBEAE_02963 or BJKHBEAE_03171 or BJKHBEAE_03370 or BJKHBEAE_03868

21. 1-hydroxymethylnaphthalene:NAD+ oxidoreductase, EC 1.1.1.1
   NAD + 1-Naphthalenemethanol <-> H+ + NADH + 1-Naphthaldehyde  (cytosol)
   Genes: BJKHBEAE_00851 or BJKHBEAE_01254 or BJKHBEAE_01515 or BJKHBEAE_02963 or BJKHBEAE_03171 or BJKHBEAE_03370 or BJKHBEAE_03868

22. (2-naphthyl)methanol:NAD+ oxidoreductase, EC 1.1.1.1
   NAD + (2-Naphthyl)methanol <-> H+ + NADH + 2-Naphthaldehyde  (cytosol)
   Genes: BJKHBEAE_00851 or BJKHBEAE_01254 or BJKHBEAE_01515 or BJKHBEAE_02963 or BJKHBEAE_03171 or BJKHBEAE_03370 or BJKHBEAE_03868

23. Trichloroethanol:NAD+ oxidoreductase, EC 1.1.1.1
   H+ + NADH + Chloral hydrate -> H2O + NAD + Trichloroethanol  (cytosol)
   Genes: BJKHBEAE_00851 or BJKHBEAE_01254 or BJKHBEAE_01515 or BJKHBEAE_02963 or BJKHBEAE_03171 or BJKHBEAE_03370 or BJKHBEAE_03868

24. alcophosphamide:NAD+ oxidoreductase, EC 1.1.1.1
   H+ + NADH + Aldophosphamide <-> NAD + Alcophosphamide  (cytosol)
   Genes: BJKHBEAE_00851 or BJKHBEAE_01254 or BJKHBEAE_01515 or BJKHBEAE_02963 or BJKHBEAE_03171 or BJKHBEAE_03370 or BJKHBEAE_03868

25. 2-phenyl-1,3-propanediol monocarbamate:NAD+ oxidoreductase, EC 1.1.1.1
   NAD + 2-Phenyl-1,3-propanediol monocarbamate <-> H+ + NADH + 3-Carbamoyl-2-phenylpropionaldehyde  (cytosol)
   Genes: BJKHBEAE_00851 or BJKHBEAE_01254 or BJKHBEAE_01515 or BJKHBEAE_02963 or BJKHBEAE_03171 or BJKHBEAE_03370 or BJKHBEAE_03868

26. 4-hydroxy-5-phenyltetrahydro-1,3-oxazin-2-one:NAD+ oxidoreductase, EC 1.1.1.1
   NAD + 4-Hydroxy-5-phenyltetrahydro-1,3-oxazin-2-one <-> H+ + NADH + 5-Phenyl-1,3-oxazinane-2,4-dione  (cytosol)
   Genes: BJKHBEAE_00851 or BJKHBEAE_01254 or BJKHBEAE_01515 or BJKHBEAE_02963 or BJKHBEAE_03171 or BJKHBEAE_03370 or BJKHBEAE_03868

27. trans-3-Chloro-2-propene-1-ol:NAD+ oxidoreductase, EC 1.1.1.1
   NAD + trans-3-Chloro-2-propene-1-ol <-> H+ + NADH + 3-Chloroallyl aldehyde  (cytosol)
   Genes: BJKHBEAE_00851 or BJKHBEAE_01254 or BJKHBEAE_01515 or BJKHBEAE_02963 or BJKHBEAE_03171 or BJKHBEAE_03370 or BJKHBEAE_03868

28. cis-3-Chloro-2-propene-1-ol:NAD+ oxidoreductase, EC 1.1.1.1
   NAD + cis-3-Chloro-2-propene-1-ol <-> H+ + NADH + cis-3-Chloroallyl aldehyde  (cytosol)
   Genes: BJKHBEAE_00851 or BJKHBEAE_01254 or BJKHBEAE_01515 or BJKHBEAE_02963 or BJKHBEAE_03171 or BJKHBEAE_03370 or BJKHBEAE_03868

Genes: BJKHBEAE_00851, BJKHBEAE_01254, BJKHBEAE_01515, BJKHBEAE_02963, BJKHBEAE_03171, BJKHBEAE_03370, BJKHBEAE_03868, BJKHBEAE_00189, BJKHBEAE_01568, BJKHBEAE_00207, BJKHBEAE_02485, BJKHBEAE_03497, BJKHBEAE_03506, BJKHBEAE_03808, BJKHBEAE_01569, BJKHBEAE_01566, BJKHBEAE_01567

Subsystem: 3-methylbutanol biosynthesis (engineered)